Terpenoid backbone biosynthesis in Alistipes sp. 56_sp_Nov_56_25
Subsystem of 1896969.0 (lanl/friendlyNets), a genome-scale metabolic model of Alistipes sp. 56_sp_Nov_56_25. It holds 15 reactions and 8 genes.
The model file names no subsystems; reactions are grouped by the subsystem or pathway that their identifiers have in BiGG, VMH, KEGG or MetaCyc, so a group may be only a fragment of its pathway.

reaction | equation | compartment | EC | gene rule | PMID
1-Deoxy-D-xylulose-5-phosphate isomeroreductase | 2-C-methyl-D-erythritol4-phosphate + NADP ⇌ NADPH + H+ + 1-deoxy-D-xylulose5-phosphate | cytosol | 1.1.1.267 | OKY86585.1 or OKY83339.1 | -
CTP: 2-C-Methyl-D-erythritol 4-phosphate cytidylyltransferase | CTP + 2-C-methyl-D-erythritol4-phosphate → PPi + 4--cytidine5-diphospho-2-C-methyl-D-erythritol | cytosol | 2.7.7.60 | OKY87308.1 | -
ATP:4-(Cytidine 5'-diphospho)-2-C-methyl-D-erythritol 2-phosphotransferase | 4--cytidine5-diphospho-2-C-methyl-D-erythritol + ATP → ADP + H+ + 2-phospho-4--cytidine5-diphospho-2-C-methyl-D-erythritol | cytosol | 2.7.1.148 | OKY87290.1 | -
2-Phospho-4-(cytidine 5'-diphospho)-2-C-methyl-D-erythritol CMP-lyase (cyclizing) | 2-phospho-4--cytidine5-diphospho-2-C-methyl-D-erythritol ⇌ 2-C-methyl-D-erythritol2-4-cyclodiphosphate + CMP | cytosol | 4.6.1.12 | OKY87839.1 | -
(E)-4-hydroxy-3-methylbut-2-en-1-yl-diphosphate:oxidized ferredoxinoxidoreductase (hydrating) | 2 H+ + 2-C-methyl-D-erythritol2-4-cyclodiphosphate + 2 Reducedferredoxin → H2O + 1-Hydroxy-2-methyl-2-butenyl 4-diphosphate + 2 Oxidizedferredoxin | cytosol | 1.17.7.1 | - | -
1-hydroxy-2-methyl-2-(E)-butenyl 4-diphosphate reductase (dmpp) | 1-Hydroxy-2-methyl-2-butenyl 4-diphosphate + NADH + H+ → H2O + NAD + DMAPP | cytosol | 1.17.1.2 | OKY83595.1 | -
Isopentenyl-diphosphate delta3-delta2-isomerase | Isopentenyldiphosphate ⇌ DMAPP | cytosol | 5.3.3.2 | OKY83220.1 | -
Dimethylallyl-diphosphate:isopentenyl-diphosphate | Isopentenyldiphosphate + DMAPP → Geranyldiphosphate + PPi + H+ | cytosol | 2.5.1.1 | - | -
Geranyl-diphosphate:isopentenyl-diphosphate geranyltrans-transferase | Isopentenyldiphosphate + Geranyldiphosphate → PPi + H+ + Farnesyldiphosphate | cytosol | 2.5.1.10 | - | -
trans,trans-Farnesyl-diphosphate:isopentenyl-diphosphate farnesyltranstransferase | Isopentenyldiphosphate + Farnesyldiphosphate → Geranylgeranyl diphosphate + PPi + H+ | cytosol | 2.5.1.29 | OKY87162.1 | -
(2E,6E)-farnesyl-diphosphate:isopentenyl-diphosphate farnesyltranstransferase (adding 4 isopentenyl units) | 4 Isopentenyldiphosphate + Farnesyldiphosphate → 4 PPi + 4 H+ + all-trans-Heptaprenyl diphosphate | cytosol | 2.5.1.30 | - | -
isopentenyl-diphosphate:NAD(P)+ oxidoreductase | NADPH + H+ + 1-Hydroxy-2-methyl-2-butenyl 4-diphosphate → H2O + NADP + Isopentenyldiphosphate | cytosol | 1.17.1.2 | OKY83595.1 | -
(2E,6E)-farnesyl-diphosphate:isopentenyl-diphosphate cistransferase (adding 8 isopentenyl units) | 7 Isopentenyldiphosphate + trans,trans,cis-Geranylgeranyl diphosphate → 7 PPi + 7 H+ + Bactoprenyl diphosphate | cytosol | 2.5.1.31 | - | -
S-Adenosyl-L-methionine:protein-C-terminal-S-farnesyl-L-cysteine O-methyltransferase | Protein C-terminal S-farnesyl-L-cysteine methyl ester + S-Adenosyl-homocysteine → Protein C-terminal S-farnesyl-L-cysteine + S-Adenosyl-L-methionine | cytosol | 2.1.1.100 | - | -
prenylcycteine methylesterase | H+ + Methanol + Protein C-terminal S-farnesyl-L-cysteine → H2O + Protein C-terminal S-farnesyl-L-cysteine methyl ester | cytosol | 3.1.1.- | - | -